Organism: Homo sapiens

## Pathways
Cardiolipin Biosynthesis CL(18:0/20:4(5Z,8Z,11Z,14Z)/22:5(4Z,7Z,10Z,13Z,16Z)/20:4(5Z,8Z,11Z,14Z)) (SMP28273); Cardiolipin Biosynthesis CL(18:0/20:4(5Z,8Z,11Z,14Z)/22:5(4Z,7Z,10Z,13Z,16Z)/22:5(4Z,7Z,10Z,13Z,16Z)) (SMP28274); Cardiolipin Biosynthesis CL(18:0/20:4(5Z,8Z,11Z,14Z)/22:5(4Z,7Z,10Z,13Z,16Z)/22:5(7Z,10Z,13Z,16Z,19Z)) (SMP28275); Cardiolipin Biosynthesis CL(18:0/20:4(5Z,8Z,11Z,14Z)/22:5(7Z,10Z,13Z,16Z,19Z)/18:0) (SMP28276); Cardiolipin Biosynthesis CL(18:0/20:4(5Z,8Z,11Z,14Z)/22:5(7Z,10Z,13Z,16Z,19Z)/20:4(5Z,8Z,11Z,14Z)) (SMP28277); Cardiolipin Biosynthesis CL(18:0/20:4(5Z,8Z,11Z,14Z)/22:5(7Z,10Z,13Z,16Z,19Z)/22:5(4Z,7Z,10Z,13Z,16Z)) (SMP28278); Cardiolipin Biosynthesis CL(18:0/20:4(5Z,8Z,11Z,14Z)/22:5(7Z,10Z,13Z,16Z,19Z)/22:5(7Z,10Z,13Z,16Z,19Z)) (SMP28279); Cardiolipin Biosynthesis CL(18:0/20:4(5Z,8Z,11Z,14Z)/22:6(4Z,7Z,10Z,13Z,16Z,19Z)/18:0) (SMP28280); Cardiolipin Biosynthesis CL(18:0/20:4(5Z,8Z,11Z,14Z)/22:6(4Z,7Z,10Z,13Z,16Z,19Z)/20:4(5Z,8Z,11Z,14Z)) (SMP28281); Cardiolipin Biosynthesis CL(18:0/20:4(5Z,8Z,11Z,14Z)/22:6(4Z,7Z,10Z,13Z,16Z,19Z)/22:6(4Z,7Z,10Z,13Z,16Z,19Z)) (SMP28282); Cardiolipin Biosynthesis CL(18:0/22:5(4Z,7Z,10Z,13Z,16Z)/16:1(9Z)/16:1(9Z)) (SMP28283); Cardiolipin Biosynthesis CL(18:0/22:5(4Z,7Z,10Z,13Z,16Z)/16:1(9Z)/18:0) (SMP28284); Cardiolipin Biosynthesis CL(18:0/22:5(4Z,7Z,10Z,13Z,16Z)/16:1(9Z)/22:5(4Z,7Z,10Z,13Z,16Z)) (SMP28285); Cardiolipin Biosynthesis CL(18:0/22:5(4Z,7Z,10Z,13Z,16Z)/16:1(9Z)/22:5(7Z,10Z,13Z,16Z,19Z)) (SMP28286); Cardiolipin Biosynthesis CL(18:0/22:5(4Z,7Z,10Z,13Z,16Z)/18:0/22:5(4Z,7Z,10Z,13Z,16Z)) (SMP28287); Cardiolipin Biosynthesis CL(18:0/22:5(4Z,7Z,10Z,13Z,16Z)/18:0/22:5(7Z,10Z,13Z,16Z,19Z)) (SMP28288); Cardiolipin Biosynthesis CL(18:0/22:5(4Z,7Z,10Z,13Z,16Z)/18:0/22:6(4Z,7Z,10Z,13Z,16Z,19Z)) (SMP28289); Cardiolipin Biosynthesis CL(18:0/22:5(4Z,7Z,10Z,13Z,16Z)/18:1(11Z)/18:0) (SMP28290); Cardiolipin Biosynthesis CL(18:0/22:5(4Z,7Z,10Z,13Z,16Z)/18:1(11Z)/18:1(11Z)) (SMP28291); Cardiolipin Biosynthesis CL(18:0/22:5(4Z,7Z,10Z,13Z,16Z)/18:1(11Z)/18:1(9Z)) (SMP28292); Cardiolipin Biosynthesis CL(18:0/22:5(4Z,7Z,10Z,13Z,16Z)/18:1(11Z)/22:5(4Z,7Z,10Z,13Z,16Z)) (SMP28293); Cardiolipin Biosynthesis CL(18:0/22:5(4Z,7Z,10Z,13Z,16Z)/18:1(11Z)/22:5(7Z,10Z,13Z,16Z,19Z)) (SMP28294); Cardiolipin Biosynthesis CL(18:0/22:5(4Z,7Z,10Z,13Z,16Z)/18:1(9Z)/18:0) (SMP28295); Cardiolipin Biosynthesis CL(18:0/22:5(4Z,7Z,10Z,13Z,16Z)/18:1(9Z)/18:1(11Z)) (SMP28296); Cardiolipin Biosynthesis CL(18:0/22:5(4Z,7Z,10Z,13Z,16Z)/18:1(9Z)/18:1(9Z)) (SMP28297); Cardiolipin Biosynthesis CL(18:0/22:5(4Z,7Z,10Z,13Z,16Z)/18:1(9Z)/22:5(4Z,7Z,10Z,13Z,16Z)) (SMP28298); Cardiolipin Biosynthesis CL(18:0/22:5(4Z,7Z,10Z,13Z,16Z)/18:1(9Z)/22:5(7Z,10Z,13Z,16Z,19Z)) (SMP28299); Cardiolipin Biosynthesis CL(18:0/22:5(4Z,7Z,10Z,13Z,16Z)/18:2(9Z,12Z)/18:0) (SMP28300); Cardiolipin Biosynthesis CL(18:0/22:5(4Z,7Z,10Z,13Z,16Z)/18:2(9Z,12Z)/18:2(9Z,12Z)) (SMP28301); Cardiolipin Biosynthesis CL(18:0/22:5(4Z,7Z,10Z,13Z,16Z)/18:2(9Z,12Z)/22:5(4Z,7Z,10Z,13Z,16Z)) (SMP28302); Cardiolipin Biosynthesis CL(18:0/22:5(4Z,7Z,10Z,13Z,16Z)/18:2(9Z,12Z)/22:5(7Z,10Z,13Z,16Z,19Z)) (SMP28303); Cardiolipin Biosynthesis CL(18:0/22:5(4Z,7Z,10Z,13Z,16Z)/20:4(5Z,8Z,11Z,14Z)/18:0) (SMP28304); Cardiolipin Biosynthesis CL(18:0/22:5(4Z,7Z,10Z,13Z,16Z)/20:4(5Z,8Z,11Z,14Z)/20:4(5Z,8Z,11Z,14Z)) (SMP28305); Cardiolipin Biosynthesis CL(18:0/22:5(4Z,7Z,10Z,13Z,16Z)/20:4(5Z,8Z,11Z,14Z)/22:5(4Z,7Z,10Z,13Z,16Z)) (SMP28306); Cardiolipin Biosynthesis CL(18:0/22:5(4Z,7Z,10Z,13Z,16Z)/20:4(5Z,8Z,11Z,14Z)/22:5(7Z,10Z,13Z,16Z,19Z)) (SMP28307); Cardiolipin Biosynthesis CL(18:0/22:5(4Z,7Z,10Z,13Z,16Z)/22:5(4Z,7Z,10Z,13Z,16Z)/16:0) (SMP28308); Cardiolipin Biosynthesis CL(18:0/22:5(4Z,7Z,10Z,13Z,16Z)/22:5(4Z,7Z,10Z,13Z,16Z)/16:1(9Z)) (SMP28309); Cardiolipin Biosynthesis CL(18:0/22:5(4Z,7Z,10Z,13Z,16Z)/22:5(4Z,7Z,10Z,13Z,16Z)/18:0) (SMP28310); Cardiolipin Biosynthesis CL(18:0/22:5(4Z,7Z,10Z,13Z,16Z)/22:5(4Z,7Z,10Z,13Z,16Z)/18:1(11Z)) (SMP28311); Cardiolipin Biosynthesis CL(18:0/22:5(4Z,7Z,10Z,13Z,16Z)/22:5(4Z,7Z,10Z,13Z,16Z)/18:1(9Z)) (SMP28312); Cardiolipin Biosynthesis CL(18:0/22:5(4Z,7Z,10Z,13Z,16Z)/22:5(4Z,7Z,10Z,13Z,16Z)/18:2(9Z,12Z)) (SMP28313); Cardiolipin Biosynthesis CL(18:0/22:5(4Z,7Z,10Z,13Z,16Z)/22:5(4Z,7Z,10Z,13Z,16Z)/20:4(5Z,8Z,11Z,14Z)) (SMP28314); Cardiolipin Biosynthesis CL(18:0/22:5(4Z,7Z,10Z,13Z,16Z)/22:5(4Z,7Z,10Z,13Z,16Z)/22:5(4Z,7Z,10Z,13Z,16Z)) (SMP28315); Cardiolipin Biosynthesis CL(18:0/22:5(4Z,7Z,10Z,13Z,16Z)/22:5(4Z,7Z,10Z,13Z,16Z)/22:5(7Z,10Z,13Z,16Z,19Z)) (SMP28316); Cardiolipin Biosynthesis CL(18:0/22:5(4Z,7Z,10Z,13Z,16Z)/22:5(4Z,7Z,10Z,13Z,16Z)/22:6(4Z,7Z,10Z,13Z,16Z,19Z)) (SMP28317); Cardiolipin Biosynthesis CL(18:0/22:5(4Z,7Z,10Z,13Z,16Z)/22:5(7Z,10Z,13Z,16Z,19Z)/16:0) (SMP28318); Cardiolipin Biosynthesis CL(18:0/22:5(4Z,7Z,10Z,13Z,16Z)/22:5(7Z,10Z,13Z,16Z,19Z)/16:1(9Z)) (SMP28319); Cardiolipin Biosynthesis CL(18:0/22:5(4Z,7Z,10Z,13Z,16Z)/22:5(7Z,10Z,13Z,16Z,19Z)/18:0) (SMP28320); Cardiolipin Biosynthesis CL(18:0/22:5(4Z,7Z,10Z,13Z,16Z)/22:5(7Z,10Z,13Z,16Z,19Z)/18:1(11Z)) (SMP28321); Cardiolipin Biosynthesis CL(18:0/22:5(4Z,7Z,10Z,13Z,16Z)/22:5(7Z,10Z,13Z,16Z,19Z)/18:1(9Z)) (SMP28322); Cardiolipin Biosynthesis CL(18:0/22:5(4Z,7Z,10Z,13Z,16Z)/22:5(7Z,10Z,13Z,16Z,19Z)/18:2(9Z,12Z)) (SMP28323); Cardiolipin Biosynthesis CL(18:0/22:5(4Z,7Z,10Z,13Z,16Z)/22:5(7Z,10Z,13Z,16Z,19Z)/20:4(5Z,8Z,11Z,14Z)) (SMP28324); Cardiolipin Biosynthesis CL(18:0/22:5(4Z,7Z,10Z,13Z,16Z)/22:5(7Z,10Z,13Z,16Z,19Z)/22:5(4Z,7Z,10Z,13Z,16Z)) (SMP28325); Cardiolipin Biosynthesis CL(18:0/22:5(4Z,7Z,10Z,13Z,16Z)/22:5(7Z,10Z,13Z,16Z,19Z)/22:5(7Z,10Z,13Z,16Z,19Z)) (SMP28326); Cardiolipin Biosynthesis CL(18:0/22:5(4Z,7Z,10Z,13Z,16Z)/22:5(7Z,10Z,13Z,16Z,19Z)/22:6(4Z,7Z,10Z,13Z,16Z,19Z)) (SMP28327); Cardiolipin Biosynthesis CL(18:0/22:5(4Z,7Z,10Z,13Z,16Z)/22:6(4Z,7Z,10Z,13Z,16Z,19Z)/18:0) (SMP28328); Cardiolipin Biosynthesis CL(18:0/22:5(4Z,7Z,10Z,13Z,16Z)/22:6(4Z,7Z,10Z,13Z,16Z,19Z)/22:5(4Z,7Z,10Z,13Z,16Z)) (SMP28329); Cardiolipin Biosynthesis CL(18:0/22:5(4Z,7Z,10Z,13Z,16Z)/22:6(4Z,7Z,10Z,13Z,16Z,19Z)/22:5(7Z,10Z,13Z,16Z,19Z)) (SMP28330); Cardiolipin Biosynthesis CL(18:0/22:5(4Z,7Z,10Z,13Z,16Z)/22:6(4Z,7Z,10Z,13Z,16Z,19Z)/22:6(4Z,7Z,10Z,13Z,16Z,19Z)) (SMP28331); Cardiolipin Biosynthesis CL(18:0/22:5(7Z,10Z,13Z,16Z,19Z)/16:1(9Z)/16:1(9Z)) (SMP28332); Cardiolipin Biosynthesis CL(18:0/22:5(7Z,10Z,13Z,16Z,19Z)/16:1(9Z)/18:0) (SMP28333); Cardiolipin Biosynthesis CL(18:0/22:5(7Z,10Z,13Z,16Z,19Z)/16:1(9Z)/22:5(4Z,7Z,10Z,13Z,16Z)) (SMP28334); Cardiolipin Biosynthesis CL(18:0/22:5(7Z,10Z,13Z,16Z,19Z)/16:1(9Z)/22:5(7Z,10Z,13Z,16Z,19Z)) (SMP28335); Cardiolipin Biosynthesis CL(18:0/22:5(7Z,10Z,13Z,16Z,19Z)/18:0/22:5(7Z,10Z,13Z,16Z,19Z)) (SMP28336); Cardiolipin Biosynthesis CL(18:0/22:5(7Z,10Z,13Z,16Z,19Z)/18:0/22:6(4Z,7Z,10Z,13Z,16Z,19Z)) (SMP28337); Cardiolipin Biosynthesis CL(18:0/22:5(7Z,10Z,13Z,16Z,19Z)/18:1(11Z)/18:0) (SMP28338); Cardiolipin Biosynthesis CL(18:0/22:5(7Z,10Z,13Z,16Z,19Z)/18:1(11Z)/18:1(11Z)) (SMP28339); Cardiolipin Biosynthesis CL(18:0/22:5(7Z,10Z,13Z,16Z,19Z)/18:1(11Z)/18:1(9Z)) (SMP28340); Cardiolipin Biosynthesis CL(18:0/22:5(7Z,10Z,13Z,16Z,19Z)/18:1(11Z)/22:5(4Z,7Z,10Z,13Z,16Z)) (SMP28341); Cardiolipin Biosynthesis CL(18:0/22:5(7Z,10Z,13Z,16Z,19Z)/18:1(11Z)/22:5(7Z,10Z,13Z,16Z,19Z)) (SMP28342); Cardiolipin Biosynthesis CL(18:0/22:5(7Z,10Z,13Z,16Z,19Z)/18:1(9Z)/18:0) (SMP28343); Cardiolipin Biosynthesis CL(18:0/22:5(7Z,10Z,13Z,16Z,19Z)/18:1(9Z)/18:1(11Z)) (SMP28344); Cardiolipin Biosynthesis CL(18:0/22:5(7Z,10Z,13Z,16Z,19Z)/18:1(9Z)/18:1(9Z)) (SMP28345); Cardiolipin Biosynthesis CL(18:0/22:5(7Z,10Z,13Z,16Z,19Z)/18:1(9Z)/22:5(4Z,7Z,10Z,13Z,16Z)) (SMP28346); Cardiolipin Biosynthesis CL(18:0/22:5(7Z,10Z,13Z,16Z,19Z)/18:1(9Z)/22:5(7Z,10Z,13Z,16Z,19Z)) (SMP28347); Cardiolipin Biosynthesis CL(18:0/22:5(7Z,10Z,13Z,16Z,19Z)/18:2(9Z,12Z)/18:0) (SMP28348); Cardiolipin Biosynthesis CL(18:0/22:5(7Z,10Z,13Z,16Z,19Z)/18:2(9Z,12Z)/18:2(9Z,12Z)) (SMP28349); Cardiolipin Biosynthesis CL(18:0/22:5(7Z,10Z,13Z,16Z,19Z)/18:2(9Z,12Z)/22:5(4Z,7Z,10Z,13Z,16Z)) (SMP28350); Cardiolipin Biosynthesis CL(18:0/22:5(7Z,10Z,13Z,16Z,19Z)/18:2(9Z,12Z)/22:5(7Z,10Z,13Z,16Z,19Z)) (SMP28351); Cardiolipin Biosynthesis CL(18:0/22:5(7Z,10Z,13Z,16Z,19Z)/20:4(5Z,8Z,11Z,14Z)/18:0) (SMP28352); Cardiolipin Biosynthesis CL(18:0/22:5(7Z,10Z,13Z,16Z,19Z)/20:4(5Z,8Z,11Z,14Z)/20:4(5Z,8Z,11Z,14Z)) (SMP28353); Cardiolipin Biosynthesis CL(18:0/22:5(7Z,10Z,13Z,16Z,19Z)/20:4(5Z,8Z,11Z,14Z)/22:5(4Z,7Z,10Z,13Z,16Z)) (SMP28354); Cardiolipin Biosynthesis CL(18:0/22:5(7Z,10Z,13Z,16Z,19Z)/20:4(5Z,8Z,11Z,14Z)/22:5(7Z,10Z,13Z,16Z,19Z)) (SMP28355); Cardiolipin Biosynthesis CL(18:0/22:5(7Z,10Z,13Z,16Z,19Z)/22:5(4Z,7Z,10Z,13Z,16Z)/16:0) (SMP28356); Cardiolipin Biosynthesis CL(18:0/22:5(7Z,10Z,13Z,16Z,19Z)/22:5(4Z,7Z,10Z,13Z,16Z)/16:1(9Z)) (SMP28357); Cardiolipin Biosynthesis CL(18:0/22:5(7Z,10Z,13Z,16Z,19Z)/22:5(4Z,7Z,10Z,13Z,16Z)/18:0) (SMP28358); Cardiolipin Biosynthesis CL(18:0/22:5(7Z,10Z,13Z,16Z,19Z)/22:5(4Z,7Z,10Z,13Z,16Z)/18:1(11Z)) (SMP28359); Cardiolipin Biosynthesis CL(18:0/22:5(7Z,10Z,13Z,16Z,19Z)/22:5(4Z,7Z,10Z,13Z,16Z)/18:1(9Z)) (SMP28360); Cardiolipin Biosynthesis CL(18:0/22:5(7Z,10Z,13Z,16Z,19Z)/22:5(4Z,7Z,10Z,13Z,16Z)/18:2(9Z,12Z)) (SMP28361); Cardiolipin Biosynthesis CL(18:0/22:5(7Z,10Z,13Z,16Z,19Z)/22:5(4Z,7Z,10Z,13Z,16Z)/20:4(5Z,8Z,11Z,14Z)) (SMP28362); Cardiolipin Biosynthesis CL(18:0/22:5(7Z,10Z,13Z,16Z,19Z)/22:5(4Z,7Z,10Z,13Z,16Z)/22:5(4Z,7Z,10Z,13Z,16Z)) (SMP28363); Cardiolipin Biosynthesis CL(18:0/22:5(7Z,10Z,13Z,16Z,19Z)/22:5(4Z,7Z,10Z,13Z,16Z)/22:5(7Z,10Z,13Z,16Z,19Z)) (SMP28364); Cardiolipin Biosynthesis CL(18:0/22:5(7Z,10Z,13Z,16Z,19Z)/22:5(4Z,7Z,10Z,13Z,16Z)/22:6(4Z,7Z,10Z,13Z,16Z,19Z)) (SMP28365); Cardiolipin Biosynthesis CL(18:0/22:5(7Z,10Z,13Z,16Z,19Z)/22:5(7Z,10Z,13Z,16Z,19Z)/16:0) (SMP28366); Cardiolipin Biosynthesis CL(18:0/22:5(7Z,10Z,13Z,16Z,19Z)/22:5(7Z,10Z,13Z,16Z,19Z)/16:1(9Z)) (SMP28367); Cardiolipin Biosynthesis CL(18:0/22:5(7Z,10Z,13Z,16Z,19Z)/22:5(7Z,10Z,13Z,16Z,19Z)/18:0) (SMP28368); Cardiolipin Biosynthesis CL(18:0/22:5(7Z,10Z,13Z,16Z,19Z)/22:5(7Z,10Z,13Z,16Z,19Z)/18:1(11Z)) (SMP28369); Cardiolipin Biosynthesis CL(18:0/22:5(7Z,10Z,13Z,16Z,19Z)/22:5(7Z,10Z,13Z,16Z,19Z)/18:1(9Z)) (SMP28370); Cardiolipin Biosynthesis CL(18:0/22:5(7Z,10Z,13Z,16Z,19Z)/22:5(7Z,10Z,13Z,16Z,19Z)/18:2(9Z,12Z)) (SMP28371); Cardiolipin Biosynthesis CL(18:0/22:5(7Z,10Z,13Z,16Z,19Z)/22:5(7Z,10Z,13Z,16Z,19Z)/20:4(5Z,8Z,11Z,14Z)) (SMP28372); Cardiolipin Biosynthesis CL(18:0/22:5(7Z,10Z,13Z,16Z,19Z)/22:5(7Z,10Z,13Z,16Z,19Z)/22:5(4Z,7Z,10Z,13Z,16Z)) (SMP28373); Cardiolipin Biosynthesis CL(18:0/22:5(7Z,10Z,13Z,16Z,19Z)/22:5(7Z,10Z,13Z,16Z,19Z)/22:5(7Z,10Z,13Z,16Z,19Z)) (SMP28374); Cardiolipin Biosynthesis CL(18:0/22:5(7Z,10Z,13Z,16Z,19Z)/22:5(7Z,10Z,13Z,16Z,19Z)/22:6(4Z,7Z,10Z,13Z,16Z,19Z)) (SMP28375); Cardiolipin Biosynthesis CL(18:0/22:5(7Z,10Z,13Z,16Z,19Z)/22:6(4Z,7Z,10Z,13Z,16Z,19Z)/18:0) (SMP28376); Cardiolipin Biosynthesis CL(18:0/22:5(7Z,10Z,13Z,16Z,19Z)/22:6(4Z,7Z,10Z,13Z,16Z,19Z)/22:5(4Z,7Z,10Z,13Z,16Z)) (SMP28377); Cardiolipin Biosynthesis CL(18:0/22:5(7Z,10Z,13Z,16Z,19Z)/22:6(4Z,7Z,10Z,13Z,16Z,19Z)/22:5(7Z,10Z,13Z,16Z,19Z)) (SMP28378); Cardiolipin Biosynthesis CL(18:0/22:5(7Z,10Z,13Z,16Z,19Z)/22:6(4Z,7Z,10Z,13Z,16Z,19Z)/22:6(4Z,7Z,10Z,13Z,16Z,19Z)) (SMP28379); Cardiolipin Biosynthesis CL(18:0/22:6(4Z,7Z,10Z,13Z,16Z,19Z)/16:1(9Z)/16:1(9Z)) (SMP28380); Cardiolipin Biosynthesis CL(18:0/22:6(4Z,7Z,10Z,13Z,16Z,19Z)/16:1(9Z)/18:0) (SMP28381); Cardiolipin Biosynthesis CL(18:0/22:6(4Z,7Z,10Z,13Z,16Z,19Z)/16:1(9Z)/22:6(4Z,7Z,10Z,13Z,16Z,19Z)) (SMP28382); Cardiolipin Biosynthesis CL(18:0/22:6(4Z,7Z,10Z,13Z,16Z,19Z)/18:0/22:6(4Z,7Z,10Z,13Z,16Z,19Z)) (SMP28383); Cardiolipin Biosynthesis CL(18:0/22:6(4Z,7Z,10Z,13Z,16Z,19Z)/18:1(11Z)/18:0) (SMP28384); Cardiolipin Biosynthesis CL(18:0/22:6(4Z,7Z,10Z,13Z,16Z,19Z)/18:1(11Z)/18:1(11Z)) (SMP28385); Cardiolipin Biosynthesis CL(18:0/22:6(4Z,7Z,10Z,13Z,16Z,19Z)/18:1(11Z)/18:1(9Z)) (SMP28386); Cardiolipin Biosynthesis CL(18:0/22:6(4Z,7Z,10Z,13Z,16Z,19Z)/18:1(11Z)/22:6(4Z,7Z,10Z,13Z,16Z,19Z)) (SMP28387); Cardiolipin Biosynthesis CL(18:0/22:6(4Z,7Z,10Z,13Z,16Z,19Z)/18:1(9Z)/18:0) (SMP28388); Cardiolipin Biosynthesis CL(18:0/22:6(4Z,7Z,10Z,13Z,16Z,19Z)/18:1(9Z)/18:1(11Z)) (SMP28389); Cardiolipin Biosynthesis CL(18:0/22:6(4Z,7Z,10Z,13Z,16Z,19Z)/18:1(9Z)/18:1(9Z)) (SMP28390); Cardiolipin Biosynthesis CL(18:0/22:6(4Z,7Z,10Z,13Z,16Z,19Z)/18:1(9Z)/22:6(4Z,7Z,10Z,13Z,16Z,19Z)) (SMP28391); Cardiolipin Biosynthesis CL(18:0/22:6(4Z,7Z,10Z,13Z,16Z,19Z)/18:2(9Z,12Z)/18:0) (SMP28392); Cardiolipin Biosynthesis CL(18:0/22:6(4Z,7Z,10Z,13Z,16Z,19Z)/18:2(9Z,12Z)/18:2(9Z,12Z)) (SMP28393); Cardiolipin Biosynthesis CL(18:0/22:6(4Z,7Z,10Z,13Z,16Z,19Z)/18:2(9Z,12Z)/22:6(4Z,7Z,10Z,13Z,16Z,19Z)) (SMP28394); Cardiolipin Biosynthesis CL(18:0/22:6(4Z,7Z,10Z,13Z,16Z,19Z)/20:4(5Z,8Z,11Z,14Z)/18:0) (SMP28395); Cardiolipin Biosynthesis CL(18:0/22:6(4Z,7Z,10Z,13Z,16Z,19Z)/20:4(5Z,8Z,11Z,14Z)/20:4(5Z,8Z,11Z,14Z)) (SMP28396); Cardiolipin Biosynthesis CL(18:0/22:6(4Z,7Z,10Z,13Z,16Z,19Z)/20:4(5Z,8Z,11Z,14Z)/22:6(4Z,7Z,10Z,13Z,16Z,19Z)) (SMP28397); Cardiolipin Biosynthesis CL(18:0/22:6(4Z,7Z,10Z,13Z,16Z,19Z)/22:5(4Z,7Z,10Z,13Z,16Z)/18:0) (SMP28398); Cardiolipin Biosynthesis CL(18:0/22:6(4Z,7Z,10Z,13Z,16Z,19Z)/22:5(4Z,7Z,10Z,13Z,16Z)/22:5(4Z,7Z,10Z,13Z,16Z)) (SMP28399); Cardiolipin Biosynthesis CL(18:0/22:6(4Z,7Z,10Z,13Z,16Z,19Z)/22:5(4Z,7Z,10Z,13Z,16Z)/22:5(7Z,10Z,13Z,16Z,19Z)) (SMP28400); Cardiolipin Biosynthesis CL(18:0/22:6(4Z,7Z,10Z,13Z,16Z,19Z)/22:5(4Z,7Z,10Z,13Z,16Z)/22:6(4Z,7Z,10Z,13Z,16Z,19Z)) (SMP28401); Cardiolipin Biosynthesis CL(18:0/22:6(4Z,7Z,10Z,13Z,16Z,19Z)/22:5(7Z,10Z,13Z,16Z,19Z)/18:0) (SMP28402); Cardiolipin Biosynthesis CL(18:0/22:6(4Z,7Z,10Z,13Z,16Z,19Z)/22:5(7Z,10Z,13Z,16Z,19Z)/22:5(4Z,7Z,10Z,13Z,16Z)) (SMP28403); Cardiolipin Biosynthesis CL(18:0/22:6(4Z,7Z,10Z,13Z,16Z,19Z)/22:5(7Z,10Z,13Z,16Z,19Z)/22:5(7Z,10Z,13Z,16Z,19Z)) (SMP28404); Cardiolipin Biosynthesis CL(18:0/22:6(4Z,7Z,10Z,13Z,16Z,19Z)/22:5(7Z,10Z,13Z,16Z,19Z)/22:6(4Z,7Z,10Z,13Z,16Z,19Z)) (SMP28405); Cardiolipin Biosynthesis CL(18:0/22:6(4Z,7Z,10Z,13Z,16Z,19Z)/22:6(4Z,7Z,10Z,13Z,16Z,19Z)/16:0) (SMP28406); Cardiolipin Biosynthesis CL(18:0/22:6(4Z,7Z,10Z,13Z,16Z,19Z)/22:6(4Z,7Z,10Z,13Z,16Z,19Z)/16:1(9Z)) (SMP28407); Cardiolipin Biosynthesis CL(18:0/22:6(4Z,7Z,10Z,13Z,16Z,19Z)/22:6(4Z,7Z,10Z,13Z,16Z,19Z)/18:0) (SMP28408); Cardiolipin Biosynthesis CL(18:0/22:6(4Z,7Z,10Z,13Z,16Z,19Z)/22:6(4Z,7Z,10Z,13Z,16Z,19Z)/18:1(11Z)) (SMP28409); Cardiolipin Biosynthesis CL(18:0/22:6(4Z,7Z,10Z,13Z,16Z,19Z)/22:6(4Z,7Z,10Z,13Z,16Z,19Z)/18:1(9Z)) (SMP28410); Cardiolipin Biosynthesis CL(18:0/22:6(4Z,7Z,10Z,13Z,16Z,19Z)/22:6(4Z,7Z,10Z,13Z,16Z,19Z)/18:2(9Z,12Z)) (SMP28411); Cardiolipin Biosynthesis CL(18:0/22:6(4Z,7Z,10Z,13Z,16Z,19Z)/22:6(4Z,7Z,10Z,13Z,16Z,19Z)/20:4(5Z,8Z,11Z,14Z)) (SMP28412); Cardiolipin Biosynthesis CL(18:0/22:6(4Z,7Z,10Z,13Z,16Z,19Z)/22:6(4Z,7Z,10Z,13Z,16Z,19Z)/22:5(4Z,7Z,10Z,13Z,16Z)) (SMP28413); Cardiolipin Biosynthesis CL(18:0/22:6(4Z,7Z,10Z,13Z,16Z,19Z)/22:6(4Z,7Z,10Z,13Z,16Z,19Z)/22:5(7Z,10Z,13Z,16Z,19Z)) (SMP28414); Cardiolipin Biosynthesis CL(18:0/22:6(4Z,7Z,10Z,13Z,16Z,19Z)/22:6(4Z,7Z,10Z,13Z,16Z,19Z)/22:6(4Z,7Z,10Z,13Z,16Z,19Z)) (SMP28415); Cardiolipin Biosynthesis CL(18:1(11Z)/16:0/18:1(11Z)/16:0) (SMP28416); Cardiolipin Biosynthesis CL(18:1(11Z)/16:0/18:1(11Z)/16:1(9Z)) (SMP28417); Cardiolipin Biosynthesis CL(18:1(11Z)/16:0/18:1(11Z)/18:0) (SMP28418); Cardiolipin Biosynthesis CL(18:1(11Z)/16:0/18:1(11Z)/18:1(11Z)) (SMP28419); Cardiolipin Biosynthesis CL(18:1(11Z)/16:0/18:1(11Z)/18:1(9Z)) (SMP28420); Cardiolipin Biosynthesis CL(18:1(11Z)/16:0/18:1(11Z)/18:2(9Z,12Z)) (SMP28421); Cardiolipin Biosynthesis CL(18:1(11Z)/16:0/18:1(11Z)/20:4(5Z,8Z,11Z,14Z)) (SMP28422); Cardiolipin Biosynthesis CL(18:1(11Z)/16:0/18:1(11Z)/22:5(4Z,7Z,10Z,13Z,16Z)) (SMP28423); Cardiolipin Biosynthesis CL(18:1(11Z)/16:0/18:1(11Z)/22:5(7Z,10Z,13Z,16Z,19Z)) (SMP28424); Cardiolipin Biosynthesis CL(18:1(11Z)/16:0/18:1(11Z)/22:6(4Z,7Z,10Z,13Z,16Z,19Z)) (SMP28425); Cardiolipin Biosynthesis CL(18:1(11Z)/16:0/18:1(9Z)/16:0) (SMP28426); Cardiolipin Biosynthesis CL(18:1(11Z)/16:0/18:1(9Z)/16:1(9Z)) (SMP28427); Cardiolipin Biosynthesis CL(18:1(11Z)/16:0/18:1(9Z)/18:0) (SMP28428); Cardiolipin Biosynthesis CL(18:1(11Z)/16:0/18:1(9Z)/18:1(11Z)) (SMP28429); Cardiolipin Biosynthesis CL(18:1(11Z)/16:0/18:1(9Z)/18:1(9Z)) (SMP28430); Cardiolipin Biosynthesis CL(18:1(11Z)/16:0/18:1(9Z)/18:2(9Z,12Z)) (SMP28431); Cardiolipin Biosynthesis CL(18:1(11Z)/16:0/18:1(9Z)/20:4(5Z,8Z,11Z,14Z)) (SMP28432); Cardiolipin Biosynthesis CL(18:1(11Z)/16:0/18:1(9Z)/22:5(4Z,7Z,10Z,13Z,16Z)) (SMP28433); Cardiolipin Biosynthesis CL(18:1(11Z)/16:0/18:1(9Z)/22:5(7Z,10Z,13Z,16Z,19Z)) (SMP28434); Cardiolipin Biosynthesis CL(18:1(11Z)/16:0/18:1(9Z)/22:6(4Z,7Z,10Z,13Z,16Z,19Z)) (SMP28435); Cardiolipin Biosynthesis CL(18:1(11Z)/16:0/18:2(9Z,12Z)/16:0) (SMP28436); Cardiolipin Biosynthesis CL(18:1(11Z)/16:0/18:2(9Z,12Z)/18:1(11Z)) (SMP28437); Cardiolipin Biosynthesis CL(18:1(11Z)/16:0/18:2(9Z,12Z)/18:1(9Z)) (SMP28438); Cardiolipin Biosynthesis CL(18:1(11Z)/16:0/18:2(9Z,12Z)/18:2(9Z,12Z)) (SMP28439); Cardiolipin Biosynthesis CL(18:1(11Z)/16:0/20:4(5Z,8Z,11Z,14Z)/16:0) (SMP28440); Cardiolipin Biosynthesis CL(18:1(11Z)/16:0/20:4(5Z,8Z,11Z,14Z)/18:1(11Z)) (SMP28441); Cardiolipin Biosynthesis CL(18:1(11Z)/16:0/20:4(5Z,8Z,11Z,14Z)/18:1(9Z)) (SMP28442); Cardiolipin Biosynthesis CL(18:1(11Z)/16:0/20:4(5Z,8Z,11Z,14Z)/20:4(5Z,8Z,11Z,14Z)) (SMP28443); Cardiolipin Biosynthesis CL(18:1(11Z)/16:0/22:5(4Z,7Z,10Z,13Z,16Z)/16:0) (SMP28444); Cardiolipin Biosynthesis CL(18:1(11Z)/16:0/22:5(4Z,7Z,10Z,13Z,16Z)/18:1(11Z)) (SMP28445); Cardiolipin Biosynthesis CL(18:1(11Z)/16:0/22:5(4Z,7Z,10Z,13Z,16Z)/18:1(9Z)) (SMP28446); Cardiolipin Biosynthesis CL(18:1(11Z)/16:0/22:5(4Z,7Z,10Z,13Z,16Z)/22:5(4Z,7Z,10Z,13Z,16Z)) (SMP28447); Cardiolipin Biosynthesis CL(18:1(11Z)/16:0/22:5(4Z,7Z,10Z,13Z,16Z)/22:5(7Z,10Z,13Z,16Z,19Z)) (SMP28448); Cardiolipin Biosynthesis CL(18:1(11Z)/16:0/22:5(7Z,10Z,13Z,16Z,19Z)/16:0) (SMP28449); Cardiolipin Biosynthesis CL(18:1(11Z)/16:0/22:5(7Z,10Z,13Z,16Z,19Z)/18:1(11Z)) (SMP28450); Cardiolipin Biosynthesis CL(18:1(11Z)/16:0/22:5(7Z,10Z,13Z,16Z,19Z)/18:1(9Z)) (SMP28451); Cardiolipin Biosynthesis CL(18:1(11Z)/16:0/22:5(7Z,10Z,13Z,16Z,19Z)/22:5(4Z,7Z,10Z,13Z,16Z)) (SMP28452); Cardiolipin Biosynthesis CL(18:1(11Z)/16:0/22:5(7Z,10Z,13Z,16Z,19Z)/22:5(7Z,10Z,13Z,16Z,19Z)) (SMP28453); Cardiolipin Biosynthesis CL(18:1(11Z)/16:0/22:6(4Z,7Z,10Z,13Z,16Z,19Z)/16:0) (SMP28454); Cardiolipin Biosynthesis CL(18:1(11Z)/16:0/22:6(4Z,7Z,10Z,13Z,16Z,19Z)/18:1(11Z)) (SMP28455); Cardiolipin Biosynthesis CL(18:1(11Z)/16:0/22:6(4Z,7Z,10Z,13Z,16Z,19Z)/18:1(9Z)) (SMP28456); Cardiolipin Biosynthesis CL(18:1(11Z)/16:0/22:6(4Z,7Z,10Z,13Z,16Z,19Z)/22:6(4Z,7Z,10Z,13Z,16Z,19Z)) (SMP28457); Cardiolipin Biosynthesis CL(18:1(11Z)/16:1(9Z)/18:1(11Z)/16:1(9Z)) (SMP28458); Cardiolipin Biosynthesis CL(18:1(11Z)/16:1(9Z)/18:1(11Z)/18:1(11Z)) (SMP28459); Cardiolipin Biosynthesis CL(18:1(11Z)/16:1(9Z)/18:1(11Z)/18:1(9Z)) (SMP28460); Cardiolipin Biosynthesis CL(18:1(11Z)/16:1(9Z)/18:1(11Z)/18:2(9Z,12Z)) (SMP28461); Cardiolipin Biosynthesis CL(18:1(11Z)/16:1(9Z)/18:1(11Z)/20:4(5Z,8Z,11Z,14Z)) (SMP28462); Cardiolipin Biosynthesis CL(18:1(11Z)/16:1(9Z)/18:1(11Z)/22:5(4Z,7Z,10Z,13Z,16Z)) (SMP28463); Cardiolipin Biosynthesis CL(18:1(11Z)/16:1(9Z)/18:1(11Z)/22:5(7Z,10Z,13Z,16Z,19Z)) (SMP28464); Cardiolipin Biosynthesis CL(18:1(11Z)/16:1(9Z)/18:1(11Z)/22:6(4Z,7Z,10Z,13Z,16Z,19Z)) (SMP28465); Cardiolipin Biosynthesis CL(18:1(11Z)/16:1(9Z)/18:1(9Z)/16:0) (SMP28466); Cardiolipin Biosynthesis CL(18:1(11Z)/16:1(9Z)/18:1(9Z)/16:1(9Z)) (SMP28467); Cardiolipin Biosynthesis CL(18:1(11Z)/16:1(9Z)/18:1(9Z)/18:0) (SMP28468); Cardiolipin Biosynthesis CL(18:1(11Z)/16:1(9Z)/18:1(9Z)/18:1(11Z)) (SMP28469); Cardiolipin Biosynthesis CL(18:1(11Z)/16:1(9Z)/18:1(9Z)/18:1(9Z)) (SMP28470); Cardiolipin Biosynthesis CL(18:1(11Z)/16:1(9Z)/18:1(9Z)/18:2(9Z,12Z)) (SMP28471); Cardiolipin Biosynthesis CL(18:1(11Z)/16:1(9Z)/18:1(9Z)/20:4(5Z,8Z,11Z,14Z)) (SMP28472); Cardiolipin Biosynthesis CL(18:1(11Z)/16:1(9Z)/18:1(9Z)/22:5(4Z,7Z,10Z,13Z,16Z)) (SMP28473); Cardiolipin Biosynthesis CL(18:1(11Z)/16:1(9Z)/18:1(9Z)/22:5(7Z,10Z,13Z,16Z,19Z)) (SMP28474); Cardiolipin Biosynthesis CL(18:1(11Z)/16:1(9Z)/18:1(9Z)/22:6(4Z,7Z,10Z,13Z,16Z,19Z)) (SMP28475); Cardiolipin Biosynthesis CL(18:1(11Z)/16:1(9Z)/18:2(9Z,12Z)/16:1(9Z)) (SMP28476); Cardiolipin Biosynthesis CL(18:1(11Z)/16:1(9Z)/18:2(9Z,12Z)/18:1(11Z)) (SMP28477); Cardiolipin Biosynthesis CL(18:1(11Z)/16:1(9Z)/18:2(9Z,12Z)/18:1(9Z)) (SMP28478); Cardiolipin Biosynthesis CL(18:1(11Z)/16:1(9Z)/18:2(9Z,12Z)/18:2(9Z,12Z)) (SMP28479); Cardiolipin Biosynthesis CL(18:1(11Z)/16:1(9Z)/20:4(5Z,8Z,11Z,14Z)/16:1(9Z)) (SMP28480); Cardiolipin Biosynthesis CL(18:1(11Z)/16:1(9Z)/20:4(5Z,8Z,11Z,14Z)/18:1(11Z)) (SMP28481); Cardiolipin Biosynthesis CL(18:1(11Z)/16:1(9Z)/20:4(5Z,8Z,11Z,14Z)/18:1(9Z)) (SMP28482); Cardiolipin Biosynthesis CL(18:1(11Z)/16:1(9Z)/20:4(5Z,8Z,11Z,14Z)/20:4(5Z,8Z,11Z,14Z)) (SMP28483); Cardiolipin Biosynthesis CL(18:1(11Z)/16:1(9Z)/22:5(4Z,7Z,10Z,13Z,16Z)/16:1(9Z)) (SMP28484); Cardiolipin Biosynthesis CL(18:1(11Z)/16:1(9Z)/22:5(4Z,7Z,10Z,13Z,16Z)/18:1(11Z)) (SMP28485); Cardiolipin Biosynthesis CL(18:1(11Z)/16:1(9Z)/22:5(4Z,7Z,10Z,13Z,16Z)/18:1(9Z)) (SMP28486); Cardiolipin Biosynthesis CL(18:1(11Z)/16:1(9Z)/22:5(4Z,7Z,10Z,13Z,16Z)/22:5(4Z,7Z,10Z,13Z,16Z)) (SMP28487); Cardiolipin Biosynthesis CL(18:1(11Z)/16:1(9Z)/22:5(4Z,7Z,10Z,13Z,16Z)/22:5(7Z,10Z,13Z,16Z,19Z)) (SMP28488); Cardiolipin Biosynthesis CL(18:1(11Z)/16:1(9Z)/22:5(7Z,10Z,13Z,16Z,19Z)/16:1(9Z)) (SMP28489); Cardiolipin Biosynthesis CL(18:1(11Z)/16:1(9Z)/22:5(7Z,10Z,13Z,16Z,19Z)/18:1(11Z)) (SMP28490); Cardiolipin Biosynthesis CL(18:1(11Z)/16:1(9Z)/22:5(7Z,10Z,13Z,16Z,19Z)/18:1(9Z)) (SMP28491); Cardiolipin Biosynthesis CL(18:1(11Z)/16:1(9Z)/22:5(7Z,10Z,13Z,16Z,19Z)/22:5(4Z,7Z,10Z,13Z,16Z)) (SMP28492); Cardiolipin Biosynthesis CL(18:1(11Z)/16:1(9Z)/22:5(7Z,10Z,13Z,16Z,19Z)/22:5(7Z,10Z,13Z,16Z,19Z)) (SMP28493); Cardiolipin Biosynthesis CL(18:1(11Z)/16:1(9Z)/22:6(4Z,7Z,10Z,13Z,16Z,19Z)/16:1(9Z)) (SMP28494); Cardiolipin Biosynthesis CL(18:1(11Z)/16:1(9Z)/22:6(4Z,7Z,10Z,13Z,16Z,19Z)/18:1(11Z)) (SMP28495); Cardiolipin Biosynthesis CL(18:1(11Z)/16:1(9Z)/22:6(4Z,7Z,10Z,13Z,16Z,19Z)/18:1(9Z)) (SMP28496); Cardiolipin Biosynthesis CL(18:1(11Z)/16:1(9Z)/22:6(4Z,7Z,10Z,13Z,16Z,19Z)/22:6(4Z,7Z,10Z,13Z,16Z,19Z)) (SMP28497); Cardiolipin Biosynthesis CL(18:1(11Z)/18:0/18:1(11Z)/16:1(9Z)) (SMP28498); Cardiolipin Biosynthesis CL(18:1(11Z)/18:0/18:1(11Z)/18:0) (SMP28499); Cardiolipin Biosynthesis CL(18:1(11Z)/18:0/18:1(11Z)/18:1(11Z)) (SMP28500); Cardiolipin Biosynthesis CL(18:1(11Z)/18:0/18:1(11Z)/18:1(9Z)) (SMP28501); Cardiolipin Biosynthesis CL(18:1(11Z)/18:0/18:1(11Z)/18:2(9Z,12Z)) (SMP28502); Cardiolipin Biosynthesis CL(18:1(11Z)/18:0/18:1(11Z)/20:4(5Z,8Z,11Z,14Z)) (SMP28503); Cardiolipin Biosynthesis CL(18:1(11Z)/18:0/18:1(11Z)/22:5(4Z,7Z,10Z,13Z,16Z)) (SMP28504); Cardiolipin Biosynthesis CL(18:1(11Z)/18:0/18:1(11Z)/22:5(7Z,10Z,13Z,16Z,19Z)) (SMP28505); Cardiolipin Biosynthesis CL(18:1(11Z)/18:0/18:1(11Z)/22:6(4Z,7Z,10Z,13Z,16Z,19Z)) (SMP28506); Cardiolipin Biosynthesis CL(18:1(11Z)/18:0/18:1(9Z)/16:0) (SMP28507); Cardiolipin Biosynthesis CL(18:1(11Z)/18:0/18:1(9Z)/16:1(9Z)) (SMP28508); Cardiolipin Biosynthesis CL(18:1(11Z)/18:0/18:1(9Z)/18:0) (SMP28509); Cardiolipin Biosynthesis CL(18:1(11Z)/18:0/18:1(9Z)/18:1(11Z)) (SMP28510); Cardiolipin Biosynthesis CL(18:1(11Z)/18:0/18:1(9Z)/18:1(9Z)) (SMP28511); Cardiolipin Biosynthesis CL(18:1(11Z)/18:0/18:1(9Z)/18:2(9Z,12Z)) (SMP28512)

Protein: CDP-diacylglycerol--glycerol-3-phosphate 3-phosphatidyltransferase, mitochondrial (gene PGS1, UniProt Q32NB8, HMDBP03388, locus 17q25.3); also called PGP synthase 1, Phosphatidylglycerophosphate synthase 1 (part 8 of 80)